One subsystem of AGORA2 Escherichia coli O111 H8 str CFSAN001632, a genome-scale metabolic model of Escherichia coli O111 H8 str CFSAN001632, version 2.01: 15 reactions and 15 genes.

1. 3-Hydroxyphenylacetate,NADH:oxygen oxidoreductase (3-hydroxylating), EC 1.14.13.3
   3-Hydroxyphenylacetate + H+ + NADH + O2 → (3,4-dihydroxyphenyl)acetate + H2O + NAD+  (cytosol)
   Genes: CFSAN001632_RS01375
   MetaNetX MNXR15304

2. 3,4-dihydroxyphenylacetate 2,3-dioxygenase, EC 1.13.11.15
   (3,4-dihydroxyphenyl)acetate + O2 → 5-Carboxymethyl-2-hydroxymuconate semialdehyde + H+  (cytosol)
   Genes: CFSAN001632_RS01345
   MetaNetX MNXR56777

3. 4 carboxy 2 hydroxymuconate 6 semialdehyde dehydrogenase, EC 1.1.1.312
   5-Carboxymethyl-2-hydroxymuconate semialdehyde + H2O + NAD+ → 5-Carboxymethyl-2-hydroxymuconate + 2 H+ + NADH  (cytosol)
   Genes: CFSAN001632_RS01340
   MetaNetX MNXR56603

4. 5 carboxymethyl 2 hydroxymuconate delta isomerase, EC 5.3.3.10
   5-Carboxymethyl-2-hydroxymuconate ⇌ 5-Carboxy-2-oxohept-3-enedioate  (cytosol)
   Genes: CFSAN001632_RS01350
   MetaNetX MNXR81415

5. 5 carboxy 2 oxohept 3 enedioate decarboxylation, EC 4.1.1.68
   5-Carboxy-2-oxohept-3-enedioate + H+ → 2-Hydroxyhepta-2-4-dienedioate + CO2  (cytosol)
   Genes: CFSAN001632_RS01335
   MetaNetX MNXR85217

6. 2-hydroxyhepta-2,4-diene-1,7-dioate isomerase, EC 4.1.1.68
   2-Hydroxyhepta-2-4-dienedioate ⇌ 2-Oxohept-3-ene-1,7-dioate  (cytosol)
   Genes: CFSAN001632_RS01335
   MetaNetX MNXR85184

7. 2-oxo-hept-3-ene-1,7-dioate hydratase, EC 4.2.1.-
   2-Oxohept-3-ene-1,7-dioate + H2O → 2,4-Dihydroxyhept-2-enedioate  (cytosol)
   Genes: CFSAN001632_RS01355
   MetaNetX MNXR83522

8. 2,4-dihydroxyhept-2-ene-1,7-dioic acid aldolase, EC 4.1.2.52
   2,4-Dihydroxyhept-2-enedioate → Pyruvate + Succinic semialdehyde  (cytosol)
   Genes: CFSAN001632_RS01360
   MetaNetX MNXR59271

9. 4-hydroxyphenylacetate,nadh[c]:oxygen oxidoreductase (3-hydroxylating), EC 1.14.13.3
   4-hydroxyphenylacetate + H+ + NADH + O2 → (3,4-dihydroxyphenyl)acetate + H2O + NAD+  (cytosol)
   Genes: CFSAN001632_RS01375
   MetaNetX MNXR72011

10. Arogenate dehydrogenase (NAD+), EC 1.3.1.43
   L-Arogenate + NAD+ ⇌ CO2 + NADH + L-tyrosine  (cytosol)
   Genes: 1232154.3.4148_10_23.peg
   MetaNetX MNXR7251

11. 2-iminoacetate synthase
   S-Adenosyl-L-methionine + NADPH + L-tyrosine ⇌ 5-Deoxyadenosine + H+ + Iminoglycine + L-methionine + NADP+ + p-Cresol  (cytosol)
   Genes: 1232154.3.781.peg

12. Tyrosine Transaminase, EC 2.6.1.1, 2.6.1.5, 2.6.1.57, 2.6.1.9
   2-Oxoglutarate + L-tyrosine ⇌ 3-(4-hydroxyphenyl)pyruvate + L-glutamate  (cytosol)
   Genes: 1232154.3.1189_21.peg or 1232154.3.3465_20.peg or 1232154.3.4056_16.peg or 1232154.3.641_21.peg
   KEGG R00734; MetaNetX MNXR105000

13. prephenate dehydrogenase, EC 1.3.1.12
   NAD+ + Prephenate → 3-(4-hydroxyphenyl)pyruvate + CO2 + NADH  (cytosol)
   Genes: 1232154.3.4148_10_23.peg
   MetaNetX MNXR4402

14. PrephenateNADP+ oxidoreductase(decarboxylating), EC 1.3.1.13
   NADP+ + Prephenate → 3-(4-hydroxyphenyl)pyruvate + CO2 + NADPH  (cytosol)
   Genes: CFSAN001632_RS06190
   MetaNetX MNXR4403

15. Tyramine:Oxygen Oxidoreductase (Deaminating) (Flavin-Containing) (Cytosol), EC 1.4.3.21, 1.4.3.4, 1.4.9.2, 1.4.99.4
   H2O + O2 + Tyramine → (4-hydroxyphenyl)acetaldehyde + Hydrogen peroxide + Ammonium  (cytosol)
   Genes: CFSAN001632_RS15550
   KEGG R02382; MetaNetX MNXR104996

Genes: 1232154.3.781.peg, CFSAN001632_RS01375, CFSAN001632_RS01340, CFSAN001632_RS01335, CFSAN001632_RS01350, CFSAN001632_RS01360, CFSAN001632_RS01345, 1232154.3.4148_10_23.peg, CFSAN001632_RS01355, CFSAN001632_RS06190, CFSAN001632_RS15550, 1232154.3.1189_21.peg, 1232154.3.3465_20.peg, 1232154.3.4056_16.peg, 1232154.3.641_21.peg

Subsystem: Tyrosine metabolism